Path2Models BMID000000142727: Inositol phosphate metabolism
Organism: Streptococcus thermophilus JIM 8232
4 reactions and 2 genes.
The model assigns no subsystems; reactions are grouped by the KEGG pathway of their KEGG reaction, so a group may be only a fragment of its pathway. Arrows are two-way because the pipeline did not curate directions.

1. D-glyceraldehyde-3-phosphate aldose-ketose-isomerase, EC 5.3.1.1
   glycerone phosphate ⇌ D-glyceraldehyde 3-phosphate  (intracellular)
   Genes: STH8232_0600

2. 1D-myo-Inositol 3-phosphate phosphohydrolase, EC 3.1.3.25
   H2O + 1D-myo-inositol 3-phosphate(2-) ⇌ myo-inositol + phosphate  (intracellular)
   Genes: STH8232_1201

3. 1D-myo-Inositol 4-phosphate phosphohydrolase, EC 3.1.3.25
   H2O + 1D-myo-inositol 4-phosphate(2-) ⇌ myo-inositol + phosphate  (intracellular)
   Genes: STH8232_1201

4. 1D-myo-Inositol 1-phosphate phosphohydrolase, EC 3.1.3.25
   H2O + 1D-myo-inositol 1-phosphate(2-) ⇌ myo-inositol + phosphate  (intracellular)
   Genes: STH8232_1201

Genes: STH8232_0600, STH8232_1201